Glycine, serine and threonine metabolism in an organism or community that the file does not name
Subsystem of SRR9206169.asm1 (Gibbons-Lab/2021_microbiome_course_data), a genome-scale metabolic model of an organism or community that the file does not name. It holds 7 reactions and 9 genes.
The model file names no subsystems; reactions are grouped by the subsystem or pathway that their identifiers have in BiGG, VMH, KEGG or MetaCyc, so a group may be only a fragment of its pathway.

reaction | equation | compartment | EC | gene rule | PMID
CHOLD3 | Choline + NADP+ -> Betaine aldehyde + H+ + NADPH | cytosol | - | k141_15_139 or k141_31_27 | -
BETALDHx: Betaine-aldehyde dehydrogenase | Betaine aldehyde + H2O + NAD+ -> Glycine betaine + 2 H+ + NADH | cytosol | 1.2.1.8 | - | -
GCCa: Glycine-cleavage complex | Glycine + H+ + Lipoylprotein S2X -> S Aminomethyldihydrolipoylprotein CH6NS2X + CO2 | cytosol | 1.4.4.2 | k141_76_342 or (k141_15_18 and k141_76_342) or (k141_3_25 and k141_76_342) or (k141_3_25 and k141_41_172 and k141_76_342) | -
OBDHc: 2-Oxobutanoate dehydrogenase, cytosolic | 2-Oxobutanoate + CoA + NAD+ -> CO2 + NADH + Propanoyl-CoA | cytosol | - | k141_25_129 or k141_41_172 | -
SERDA | L-Serine -> 2-aminoprop-2-enoate + H2O + H+ | cytosol | - | k141_15_67 | -
APDH | 2-aminoprop-2-enoate + H2O + H+ -> Ammonium + Pyruvate | cytosol | - | - | -
SERR: Serine racemase | L-Serine <-> D-Serine | cytosol | 5.1.1.10, 5.1.1.18 | k141_1_40 | -

Genes: k141_15_139, k141_31_27, k141_76_342, k141_15_18, k141_3_25, k141_41_172, k141_25_129, k141_15_67, k141_1_40